Clostridium difficile 630 (csbl/Jenior_CdifficileGENRE_2021), a genome-scale metabolic model of Clostridioides difficile 630: subsystems with one or two reactions
The model file names no subsystems; reactions are grouped by the subsystem or pathway that their identifiers have in BiGG, VMH, KEGG or MetaCyc, so a group may be only a fragment of its pathway.

- Acetyl-CoA + Oxaloacetate -> Pyruvate + Malonyl-CoA in the cytosol. Malonyl-CoA:pyruvate carboxytransferase (EC 2.1.3.1), encoded by 272563.8.peg.202.
Subsystem: Propanoate metabolism

- H2O + PPi -> 2 Phosphate + H+ in the cytosol. diphosphate phosphohydrolase (EC 3.6.1.1), encoded by 272563.8.peg.353.
Subsystem: (aminomethyl)phosphonate degradation

- Phosphate + Acetyl-CoA -> CoA + Acetylphosphate in the cytosol. Phosphate acetyltransferase (EC 2.3.1.8), encoded by 272563.120.peg.124.
- ADP + Acetylphosphate -> ATP + Acetate in the cytosol. ATP:acetate phosphotransferase (EC 2.7.2.1, 2.7.2.15), encoded by 272563.8.peg.1233.
Subsystem: Taurine and hypotaurine metabolism

- NAD + CoA + Acetaldehyde -> NADH + Acetyl-CoA + H+ in the cytosol. acetaldehyde:NAD+ oxidoreductase (CoA-acetylating) (EC 1.2.1.10), encoded by 272563.8.peg.2013 or 272563.8.peg.3111 or 272563.8.peg.354.
- NADH + Acetate + 2 H+ + 4-Hydroxybenzoate -> 2 H2O + NAD + 4-Coumarate in the cytosol. Hydroxybenzoate synthase, no gene assigned.
Subsystem: Phenylalanine metabolism

- ATP + Riboflavin -> ADP + FMN + H+ in the cytosol. ATP:riboflavin 5'-phosphotransferase (EC 2.7.1.26), encoded by 272563.8.peg.1382 and 272563.8.peg.1382.
- ATP + FMN -> PPi + FAD in the cytosol. ATP:FMN adenylyltransferase (EC 2.7.7.2), encoded by 272563.8.peg.1382 and 272563.8.peg.1382.
Subsystem: Riboflavin metabolism

- UTP + Glucose-1-phosphate -> PPi + UDP-glucose in the cytosol. UTP:alpha-D-glucose-1-phosphate uridylyltransferase (EC 2.7.7.9), encoded by 272563.8.peg.2840 or 272563.8.peg.3656.
Subsystem: Pentose and glucuronate interconversions

- H2O + Trehalose 6-phosphate -> D-Glucose + D-glucose-6-phosphate in the cytosol. alpha,alpha-Trehalose-6-phosphate phosphoglucohydrolase (EC 3.2.1.122, 3.2.1.93), encoded by 272563.8.peg.3235.
Subsystem: Starch and sucrose metabolism

- NAD + Glycine + Tetrahydrofolate <-> NADH + CO2 + NH3 + 5-10-Methylenetetrahydrofolate in the cytosol. glycine synthase (EC 1.4.4.2, 1.8.1.4, 2.1.2.10), encoded by 272563.8.peg.240 and 272563.8.peg.766.
Subsystem: Glyoxylate and dicarboxylate metabolism

- D-fructose-1-phosphate -> Glycerone-phosphate + D-Glyceraldehyde in the cytosol. D-Fructose 1-phosphate D-glyceraldehyde-3-phosphate-lyase (EC 4.1.2.13), encoded by 272563.8.peg.423.
Subsystem: Fructose and mannose metabolism

- NADH + H+ + Glycerone-phosphate -> NAD + Glycerol-3-phosphate in the cytosol. sn-Glycerol-3-phosphate:NAD+ 2-oxidoreductase (EC 1.1.1.8, 1.1.1.94), encoded by 272563.8.peg.2754 or 272563.8.peg.2754.
- CMP + 2 H+ + Glycerol-3-phosphate -> H2O + CDPglycerol in the cytosol. CDPglycerol phosphoglycerohydrolase (EC 3.6.1.16), no gene assigned.
Subsystem: Glycerophospholipid metabolism

- NADPH + H+ + Dihydrofolate -> NADP + Tetrahydrofolate in the cytosol. 5,6,7,8-Tetrahydrofolate:NADP+ oxidoreductase (EC 1.5.1.3), encoded by 272563.8.peg.2946.
- ATP + Formate + Tetrahydrofolate -> ADP + Phosphate + 10-Formyltetrahydrofolate in the cytosol. Formate:tetrahydrofolate ligase (ADP-forming) (EC 6.3.4.3), encoded by 272563.8.peg.755.
Subsystem: One carbon pool by folate

- L-Glutamine + Chorismate -> L-Glutamate + ADC in the cytosol. chorismate:L-glutamine aminotransferase (EC 2.6.1.85), encoded by 272563.8.peg.1517 or 272563.8.peg.1518.
- ADC -> Pyruvate + H+ + ABEE in the cytosol. 4-amino-4-deoxychorismate pyruvate-lyase (EC 4.1.3.38), encoded by 272563.8.peg.1519.
Subsystem: Folate biosynthesis

- NADH + H+ + D-Glyceraldehyde -> NAD + Glycerol in the cytosol. Glycerol:NAD+ oxidoreductase (EC 1.1.1.-, 1.1.1.1, 1.1.1.21), encoded by 272563.8.peg.3111 or 272563.8.peg.3150 or 272563.8.peg.3249 or 272563.8.peg.354.
Subsystem: Glycerolipid metabolism

- CoA + Pyruvate -> Acetyl-CoA + Formate in the cytosol. Acetyl-CoA:formate C-acetyltransferase (EC 2.3.1.54), encoded by 272563.8.peg.3435 or 272563.8.peg.1175 or 272563.8.peg.796 or 272563.8.peg.795 or 272563.8.peg.1176 or 272563.8.peg.3436.
Subsystem: Pyruvate metabolism

- D-Proline -> L-Proline in the cytosol. proline racemase (EC 5.1.1.4), encoded by 272563.8.peg.3390.
Subsystem: Arginine and proline metabolism

- Succinate + Iminoaspartate -> L-Aspartate + H+ + Fumarate in the cytosol. L-aspartate:fumarate oxidoreductase (deaminating) (EC 1.4.3.16), encoded by 272563.8.peg.2488.
Subsystem: NAD de novo biosynthesis IV (anaerobic)

- NAD + CoA + 3MOP -> NADH + CO2 + 2-Methylbutyryl-CoA in the cytosol. (S)-3-methyl-2-oxopentanoate:NAD+ 2-oxidoreductase (CoA-methylbutanoylating) (EC 1.2.1.-, 1.2.1.25), no gene assigned.
Subsystem: L-isoleucine degradation I

- NH3 + 4-Coumarate -> L-Tyrosine in the cytosol. L-tyrosine ammonia-lyase (trans-p-hydroxycinnamate-forming) (EC 4.3.1.23, 4.3.1.25), no gene assigned.
Subsystem: Tyrosine metabolism

- UDP-glucose + D-glucose-6-phosphate -> UDP + Trehalose 6-phosphate in the cytosol. UDPglucose:D-glucose-6-phosphate 1-alpha-D-glucosyltransferase (EC 2.4.1.15), no gene assigned.
Subsystem: trehalose biosynthesis I

- Pyruvate + L-Aspartate4-semialdehyde -> 2 H2O + H+ + Dihydrodipicolinate in the cytosol. L-Aspartate-4-semialdehyde hydro-lyase (adding pyruvate and cyclizing) (EC 4.2.1.52), no gene assigned.
Subsystem: L-lysine biosynthesis I

- 2 D-Alanine -> H2O + Ala-Ala in the cytosol. D-Ala-D-Ala dipeptidase (EC 3.4.13.22, 3.4.17.14), encoded by 272563.8.peg.1365 or 272563.8.peg.2607 or 272563.8.peg.2736 or 272563.8.peg.2464.
Subsystem: vancomycin resistance I

- UDP-N-acetyl-D-mannosamine + Undecaprenyl diphospho N-acetyl-glucosamine -> UDP + N-Acetyl-beta-D-mannosaminyl-1,4-N-acetyl-D- glucosaminyldiphosphoundecaprenol in the cytosol. UDP-N-acetyl-D-mannosamine:N-acetyl-beta-D-glucosaminyldiphosphoundecaprenol beta-1,4-N-acetylmannosaminyltransferase (EC 2.4.1.187), no gene assigned.
Subsystem: poly(ribitol phosphate) wall teichoic acid biosynthesis I (B. subtilis)

- H2O + NADP + p-Hydroxybenzaldehyde -> NADPH + 2 H+ + 4-Hydroxybenzoate in the cytosol. 4-Hydroxybenzaldehyde:NADP+ oxidoreductase (EC 1.2.1.7), no gene assigned.
Subsystem: Toluene degradation

- UDP-N-acetylglucosamine + Undecaprenylphosphate -> UMP + Undecaprenyl diphospho N-acetyl-glucosamine in the cytosol. UDP-N-acetyl-D-glucosamine:undecaprenyl-phosphate N-acetyl-D-glucosamine phosphotransferase (EC 2.7.8.33), encoded by 272563.8.peg.818.
Subsystem: enterobacterial common antigen biosynthesis

- ADP [cytosol] + Phosphate [cytosol] + H+ [periplasm] -> H2O [cytosol] + ATP [cytosol]. ATP synthase (four protons for one ATP) (EC 3.6.3.14, 7.1.2.2), encoded by 272563.8.peg.3633 and 272563.8.peg.3632 and 272563.8.peg.3636 and 272563.8.peg.3635 and 272563.8.peg.3634 and (272563.8.peg.3640 or 272563.8.peg.3641).
Subsystem: ATP biosynthesis

- Ornithine <-> 2,4-Diaminopentanoate in the cytosol. Ornithine aminomutase (EC 5.4.3.5), encoded by 272563.8.peg.471.
Subsystem: D-Arginine and D-ornithine metabolism

- CoA + (2R)-2-amino-4-ketopentanoate <-> Acetyl-CoA + L-Alanine in the cytosol. 2-amino-4-oxopentanoate thiolase (EC 2.3.1.263), encoded by 272563.8.peg.468 and 272563.8.peg.469.
Subsystem: L-arginine degradation (Stickland reaction)